Path2Models BMID000000142769: Various types of N-glycan biosynthesis
Organism: Sulfolobus acidocaldarius Ron12/I
1 reaction and 1 gene.
The model assigns no subsystems; reactions are grouped by the KEGG pathway of their KEGG reaction, so a group may be only a fragment of its pathway. Arrows are two-way because the pipeline did not curate directions.

- Dolichyl diphosphate + MNXM9288 ⇌ Protein asparagine + MNXM9308 in the intracellular. R05976_c (EC 2.4.99.18), encoded by SACRON12I_RS06085.